AGORA2 Staphylococcus aureus M0150: Valine, leucine, and isoleucine metabolism
Organism: Staphylococcus aureus M0150
33 reactions and 26 genes.

1. (S)-2-methylbutanoyl-CoA:enzyme N6-(dihydrolipoyl)lysine S-(2-methylbutanoyl)transferase, EC 2.3.1.168
   2-methylbutanoyl-CoA(4-) + dihydrolipoamide <-> S-(2-Methylbutanoyl)-dihydrolipoamide + Coenzyme A  (cytosol)
   Genes: SWS_RS16025

2. 3-methylbutanoyl-CoA:enzyme N6-(dihydrolipoyl)lysine, EC 2.3.1.168
   dihydrolipoamide + Isovaleryl-CoA <-> S-(2-Methylbutanoyl)-dihydrolipoamide + Coenzyme A  (cytosol)
   Genes: SWS_RS16025

3. LPAMMBT2, EC 1.2.4.4
   2-Methyl-1-hydroxybutyl-TPP + lipoamide <-> S-(2-Methylbutanoyl)-dihydrolipoamide + Thiamine diphosphate  (cytosol)
   Genes: SWS_RS16035 and SWS_RS16030

4. Branched-chain alpha-keto acid dehydrogenase, E1 component, beta subunit (EC 1.2.4.4)
   3-methyl-2-oxobutanoate + proton + Thiamine diphosphate -> 2-Methyl-1-hydroxypropyl-TPP + Carbon dioxide  (cytosol)
   Genes: SWS_RS16035 and SWS_RS16030

5. LPAMMPT, EC 1.2.4.4
   2-Methyl-1-hydroxypropyl-TPP + lipoamide <-> S-(2-Methylpropanoyl)-dihydrolipoamide + Thiamine diphosphate  (cytosol)
   Genes: SWS_RS16035 and SWS_RS16030

6. 2-methylpropanoyl-coa[c]:enzyme N6-(dihydrolipoyl)lysine, EC 2.3.1.168
   dihydrolipoamide + isobutyryl-CoA(4-) <-> S-(2-Methylpropanoyl)-dihydrolipoamide + Coenzyme A  (cytosol)
   Genes: SWS_RS16025

7. 3 methyl 2 oxopentanoate decarboxylase, EC 1.2.4.4
   3-methyl-2-oxopentanoate + proton + Thiamine diphosphate -> 2-Methyl-1-hydroxybutyl-TPP + Carbon dioxide  (cytosol)
   Genes: SWS_RS16035 and SWS_RS16030

8. 4-methyl-2-oxopentanoate decarboxylase, EC 1.2.4.4
   4-methyl-2-oxopentanoate + proton + Thiamine diphosphate -> 3-Methyl-1-hydroxybutyl-TPP + Carbon dioxide  (cytosol)
   Genes: SWS_RS16035 and SWS_RS16030

9. LPAMMBT, EC 1.2.4.4
   3-Methyl-1-hydroxybutyl-TPP + lipoamide <-> S-(3-Methylbutanoyl)-dihydrolipoamide + Thiamine diphosphate  (cytosol)
   Genes: SWS_RS16035 and SWS_RS16030

10. (S)-2-Aceto-2-hydroxybutanoate pyruvate-lyase (carboxylating), EC 2.2.1.6
   2-Oxobutanoate + Hydroxy ethyl Thiamin diphosphate <-> (S)-2-Aceto-2-hydroxybutanoate + Thiamine diphosphate  (cytosol)
   Genes: 1157012.3.161_6.peg or 1157012.3.162_7.peg

11. (S)-2-Aceto-2-hydroxybutanoate isomerase, EC 1.1.1.86, 5.4.99.3
   (S)-2-Aceto-2-hydroxybutanoate <-> (R)-3-Hydroxy-3-methyl-2-oxopentanoate  (cytosol)
   Genes: SWS_RS04970

12. (R)-2,3-Dihydroxy-3-methylpentanoate:NADP+ oxidoreductase, EC 1.1.1.86
   (R)-2,3-Dihydroxy-3-methylpentanoate + Nicotinamide adenine dinucleotide phosphate <-> (R)-3-Hydroxy-3-methyl-2-oxopentanoate + proton + Nicotinamide adenine dinucleotide phosphate - reduced  (cytosol)
   Genes: SWS_RS04970

13. ketol-acid reductoisomerase (2-Acetolactate), EC 1.1.1.86
   (S)-2-Aceto-2-hydroxybutanoate + proton + Nicotinamide adenine dinucleotide phosphate - reduced <-> (R)-2,3-Dihydroxy-3-methylpentanoate + Nicotinamide adenine dinucleotide phosphate  (cytosol)
   Genes: 1157012.3.163.peg

14. Dihydroxy-acid dehydratase (2,3-dihydroxy-3-methylpentanoate), EC 4.2.1.9
   (R)-2,3-Dihydroxy-3-methylpentanoate -> 3-methyl-2-oxopentanoate + Water  (cytosol)
   Genes: 1157012.3.160.peg

15. Isoleucine Transaminase, EC 2.6.1.42
   2-Oxoglutarate + L-isoleucine <-> 3-methyl-2-oxopentanoate + L-glutamate  (cytosol)
   Genes: 1157012.3.1327_18.peg

16. Leucine Transaminase, EC 2.6.1.42, 2.6.1.6, 2.6.1.67
   2-Oxoglutarate + L-leucine <-> 4-methyl-2-oxopentanoate + L-glutamate  (cytosol)
   Genes: 1157012.3.1327_18.peg

17. Valine Transaminase, EC 2.6.1.42, 2.6.1.6
   2-Oxoglutarate + L-valine <-> 3-methyl-2-oxobutanoate + L-glutamate  (cytosol)
   Genes: 1157012.3.1327_18.peg

18. 3-methyl-2-oxobutanoate synthase, EC 2.3.3.13, 4.1.3.12
   3-Carboxy-3-hydroxy-4-methylpentanoate + Coenzyme A + proton <-> 3-methyl-2-oxobutanoate + Acetyl-CoA + Water  (cytosol)
   Genes: 1157012.3.164.peg

19. pyruvatethiamin diphosphate acetaldehydetransferase, EC 2.2.1.6
   proton + Pyruvate + Thiamine diphosphate -> Carbon dioxide + Hydroxy ethyl Thiamin diphosphate  (cytosol)
   Genes: SWS_RS09095 or (SWS_RS04960 and SWS_RS04965) or SWS_RS05775 or (SWS_RS13405 and SWS_RS13400)

20. 2-Acetolactate pyruvate-lyase (carboxylating), EC 2.2.1.6
   (S)-2-Acetolactate + Thiamine diphosphate <-> Hydroxy ethyl Thiamin diphosphate + Pyruvate  (cytosol)
   Genes: 1157012.3.161_6.peg or 1157012.3.162_7.peg

21. Lipoamide synthase, EC 1.2.4.1
   S-Acetyldihydrolipoamide + Thiamine diphosphate -> Hydroxy ethyl Thiamin diphosphate + lipoamide  (cytosol)
   Genes: SWS_RS13405 and SWS_RS13400

22. (S)-2-methylbutanoyl-CoA:oxygen 2,3-oxidoreductase, EC 1.3.8.1
   2 2-methylbutanoyl-CoA(4-) + O2 -> 2 2-methylcrotonoyl-CoA(4-) + 2 Water  (cytosol)
   Genes: SWS_RS06140 or SWS_RS09030

23. dihydroxy-acid dehydratase (2,3-dihydroxy-3-methylbutanoate), EC 4.2.1.9
   (R)-2,3-Dihydroxy-3-methylbutanoate -> 3-methyl-2-oxobutanoate + Water  (cytosol)
   Genes: 1157012.3.160.peg

24. 3 hydroxyisobutyrate dehydrogenase, EC 1.1.1.31
   3-hydroxy-2-methylpropanoate + Nicotinamide adenine dinucleotide -> 2-methyl-3-oxopropanoate + proton + Nicotinamide adenine dinucleotide - reduced  (cytosol)
   Genes: SWS_RS09310 or SWS_RS06445

25. (2R,3S)-3-methylmalate:NAD+ oxidoreductase
   D-erythro-3-Methylmalate + Nicotinamide adenine dinucleotide -> 2-Oxobutanoate + Carbon dioxide + Nicotinamide adenine dinucleotide - reduced  (cytosol)
   Genes: 1157012.3.165.peg

26. 3-isopropylmalate dehydrogenase (EC 1.1.1.85)
   3-Carboxy-2-hydroxy-4-methylpentanoate + Nicotinamide adenine dinucleotide <-> 3-Carboxy-4-methyl-2-oxopentanoate + proton + Nicotinamide adenine dinucleotide - reduced  (cytosol)
   Genes: 1157012.3.165.peg

27. 2-Oxo-4-methyl-3-carboxypentanoate decarboxylation, EC 1.1.1.85
   3-Carboxy-4-methyl-2-oxopentanoate + proton -> 4-methyl-2-oxopentanoate + Carbon dioxide  (cytosol)

28. 3-isopropylmalate dehydratase, EC 4.2.1.33
   3-Carboxy-2-hydroxy-4-methylpentanoate <-> 2-Isopropylmaleate + Water  (cytosol)
   Genes: 1157012.3.166_15.peg or 1157012.3.167_16.peg

29. 2-isopropylmalate hydratase, EC 4.2.1.33
   2-Isopropylmaleate + Water <-> 3-Carboxy-3-hydroxy-4-methylpentanoate  (cytosol)
   Genes: 1157012.3.166_15.peg or 1157012.3.167_16.peg

30. ketol-acid reductoisomerase (2,3-dihydroxy-3-methylbutanoate), EC 1.1.1.86
   (R)-2,3-Dihydroxy-3-methylbutanoate + Nicotinamide adenine dinucleotide phosphate <-> (S)-2-Acetolactate + proton + Nicotinamide adenine dinucleotide phosphate - reduced  (cytosol)
   Genes: 1157012.3.163.peg

31. (S)-2-Acetolactate isomerase, EC 5.4.99.3, 1.1.1.86
   (S)-2-Acetolactate <-> 2-Oxo-3-hydroxyisovalerate  (cytosol)
   Genes: 1157012.3.163.peg

32. ketol-acid reductoisomerase (2,3-dihydroxy-3-methylbutanoate), EC 1.1.1.86
   (R)-2,3-Dihydroxy-3-methylbutanoate + Nicotinamide adenine dinucleotide phosphate <-> 2-Oxo-3-hydroxyisovalerate + proton + Nicotinamide adenine dinucleotide phosphate - reduced  (cytosol)
   Genes: 1157012.3.163.peg

33. 2-Methylacetyl-CoA thiolase, EC 2.3.1.16
   2-methylacetoacetyl-CoA(4-) + Coenzyme A -> Acetyl-CoA + Propanoyl-CoA  (cytosol)
   Genes: SWS_RS10960 or SWS_RS09305 or SWS_RS09900